One subsystem of Andres (Talon-Jost/SynCom), a genome-scale metabolic model of an organism or community that the file does not name: 3 reactions and 2 genes.

- Riboflavin + ATP -> H+ + ADP + FMN in the cytosol. ATP:riboflavin 5'-phosphotransferase (EC 2.7.1.26), encoded by gnl_DSMZ_unitig_0_quiver_consensus_6074851_6073973.
- 2 H+ + NADH + FMN -> NAD + FMNH2 in the cytosol. FMNH2:NAD+ oxidoreductase (EC 1.5.1.42), encoded by gnl_DSMZ_unitig_0_quiver_consensus_4796647_4797207.
- 2 H+ + NADPH + FMN -> NADP + FMNH2 in the cytosol. FMNH2:NADP+ oxidoreductase (EC 1.5.1.38), encoded by gnl_DSMZ_unitig_0_quiver_consensus_4796647_4797207.

Genes: gnl_DSMZ_unitig_0_quiver_consensus_6074851_6073973, gnl_DSMZ_unitig_0_quiver_consensus_4796647_4797207

Subsystem: 5,6-dimethylbenzimidazole biosynthesis I (aerobic)